Glycine, serine, alanine, and threonine metabolism in Eubacterium ventriosum ATCC 27560
Subsystem of EMBL GEMs Eubacterium ventriosum ATCC 27560, a genome-scale metabolic model of Eubacterium ventriosum ATCC 27560. It holds 3 reactions and 2 genes.
The model file names no subsystems; reactions are grouped by the subsystem or pathway that their identifiers have in BiGG, VMH, KEGG or MetaCyc, so a group may be only a fragment of its pathway.

1. HSDx, EC 1.1.1.3
   L-Homoserine + Nicotinamide adenine dinucleotide ⇌ L-Aspartate 4-semialdehyde + H+ + Nicotinamide adenine dinucleotide - reduced  (cytosol)
   Genes: NQ558_RS12530 [WP_005362068_1]

2. L-allo-Threonine Aldolase (THRA2i), EC 4.1.2.5
   L-Allo-threonine → Acetaldehyde + Glycine  (cytosol)
   Genes: NQ558_RS09265 [WP_005359429_1]

3. Threonine aldolase (THRAi), EC 4.1.2.5
   L-Threonine → Acetaldehyde + Glycine  (cytosol)
   Genes: NQ558_RS09265 [WP_005359429_1]